Reactions with no subsystem in Yarrowia lipolytica (part 2 of 5)
Subsystem of v4.1.2 (Halion1/dFBA-Y.lipo), a genome-scale metabolic model of Yarrowia lipolytica. It holds 668 reactions and 183 genes.

123. L-asparagine transport (y001186)
   H+ [extracellular] + L-asparagine [extracellular] <-> H+ [cytoplasm] + L-asparagine [cytoplasm]
   Genes: YALI0B16522g or YALI0B19492g or YALI0B19800g or YALI0C00451g or YALI0C09889g or YALI0C17237g or YALI0D15422g or YALI0E10219g or YALI0F19866g
   Evidence: PMID 8660458
   Note: Reaction included due to orthology with S. cerevisiae gene, added by getModelFromHomology

124. L-asparagine transport (y001187)
   H+ [vacuole] + L-asparagine [cytoplasm] -> H+ [cytoplasm] + L-asparagine [vacuole]
   Genes: YALI0F30063g
   Evidence: PMID 11274162
   Note: Reaction included due to orthology and bidirectional BLAST with S. cerevisiae gene, added by getModelFromHomology

125. asparagine transport (y001658)
   L-asparagine [cytoplasm] -> L-asparagine [mitochondrion]
   Note: Modeling reaction required for intercellular transport, gene unknown

126. L-aspartate transport (y001189)
   H+ [vacuole] + L-aspartate [vacuole] -> H+ [cytoplasm] + L-aspartate [cytoplasm]
   Genes: YALI0D11836g
   Evidence: PMID 11274162
   Note: Reaction included due to orthology and bidirectional BLAST with S. cerevisiae gene, added by getModelFromHomology

127. L-aspartate transport (y001190)
   H+ [extracellular] + L-aspartate [extracellular] <-> H+ [cytoplasm] + L-aspartate [cytoplasm]
   Genes: YALI0B16522g or YALI0B19492g or YALI0B19800g or YALI0C00451g or YALI0C09889g or YALI0C17237g or YALI0D15422g or YALI0E10219g or YALI0E20713g or YALI0F19866g
   Note: Reaction included due to orthology with S. cerevisiae gene, added by getModelFromHomology

128. aspartate-glutamate transporter (y001659)
   L-aspartate [cytoplasm] + L-glutamate [peroxisome] <-> L-glutamate [cytoplasm] + L-aspartate [peroxisome]
   Note: Modeling reaction required for intercellular transport, gene unknown

129. aspartate-glutamate transporter (y001118)
   L-aspartate [mitochondrion] + L-glutamate [cytoplasm] -> L-aspartate [cytoplasm] + L-glutamate [mitochondrion]
   Genes: YALI0D26147g
   Evidence: PMID 14622413
   Note: Reaction included due to orthology and bidirectional BLAST with S. cerevisiae gene, added by getModelFromHomology

130. L-glutamate transport (y001194)
   L-glutamate [cytoplasm] -> L-glutamate [mitochondrion]
   Genes: YALI0D26147g
   Evidence: PMID 14622413
   Note: Reaction included due to orthology and bidirectional BLAST with S. cerevisiae gene, added by getModelFromHomology

131. L-glutamate transport (y001196)
   H+ [extracellular] + L-glutamate [extracellular] <-> H+ [cytoplasm] + L-glutamate [cytoplasm]
   Genes: YALI0B16522g or YALI0B19492g or YALI0B19800g or YALI0C00451g or YALI0C09889g or YALI0C17237g or YALI0D15422g or YALI0E10219g or YALI0E20713g or YALI0F19866g
   Note: Reaction included due to orthology with S. cerevisiae gene, added by getModelFromHomology

132. L-glutamate transport (y001890)
   L-glutamate [cytoplasm] <-> L-glutamate [nucleus]
   Note: Modeling reaction required for intercellular transport, gene unknown

133. L-carnitine transport (y001191)
   (R)-carnitine [extracellular] <-> (R)-carnitine [cytoplasm]
   Genes: YALI0C07678g
   Note: Reaction included due to orthology and bidirectional BLAST with S. cerevisiae gene, added by getModelFromHomology

134. carnitine transport (y001673)
   (R)-carnitine [cytoplasm] -> (R)-carnitine [peroxisome]
   Note: Modeling reaction required for intercellular transport, gene unknown

135. carnitine-acetylcarnitine carrier (y001674)
   (R)-carnitine [cytoplasm] + O-acetylcarnitine [peroxisome] -> (R)-carnitine [peroxisome] + O-acetylcarnitine [cytoplasm]
   Note: Modeling reaction required for intercellular transport, gene unknown

136. carnithine-acetylcarnithine carrier (y001120)
   (R)-carnitine [mitochondrion] + O-acetylcarnitine [cytoplasm] -> (R)-carnitine [cytoplasm] + O-acetylcarnitine [mitochondrion]
   Genes: YALI0C02431g
   Note: Reaction included due to orthology and bidirectional BLAST with S. cerevisiae gene, added by getModelFromHomology

137. O-acetylcarnintine transport into mitochondria (y001976)
   O-acetylcarnitine [cytoplasm] -> O-acetylcarnitine [mitochondrion]
   Note: Modeling reaction required for intercellular transport, gene unknown

138. L-cystine transport (y001192)
   H+ [extracellular] + L-cysteine [extracellular] <-> H+ [cytoplasm] + L-cysteine [cytoplasm]
   Genes: YALI0B16522g or YALI0B19492g or YALI0B19800g or YALI0C09889g or YALI0C17237g or YALI0E10219g or YALI0F19866g
   Evidence: PMID 9573211
   Note: Reaction included due to orthology and bidirectional BLAST with S. cerevisiae gene, added by getModelFromHomology

139. L-glutamate transport (y001195)
   H+ [vacuole] + L-glutamate [vacuole] -> H+ [cytoplasm] + L-glutamate [cytoplasm]
   Genes: YALI0D11836g
   Evidence: PMID 11274162
   Note: Reaction included due to orthology and bidirectional BLAST with S. cerevisiae gene, added by getModelFromHomology

140. L-glutamine transport (y001199)
   H+ [extracellular] + L-glutamine [extracellular] <-> H+ [cytoplasm] + L-glutamine [cytoplasm]
   Genes: YALI0B16522g or YALI0B19492g or YALI0B19800g or YALI0C00451g or YALI0C09889g or YALI0C17237g or YALI0D15422g or YALI0E10219g or YALI0F19866g
   Note: Reaction included due to orthology with S. cerevisiae gene, added by getModelFromHomology

141. L-glutamine transport (y001197)
   H+ [vacuole] + L-glutamine [cytoplasm] -> H+ [cytoplasm] + L-glutamine [vacuole]
   Genes: YALI0F30063g
   Evidence: PMID 11274162
   Note: Reaction included due to orthology and bidirectional BLAST with S. cerevisiae gene, added by getModelFromHomology

142. L-glutamine transport (y001892)
   L-glutamine [cytoplasm] <-> L-glutamine [nucleus]
   Note: Modeling reaction required for intercellular transport, gene unknown

143. L-histidine transport (y001201)
   H+ [extracellular] + L-histidine [extracellular] <-> H+ [cytoplasm] + L-histidine [cytoplasm]
   Genes: YALI0B16522g or YALI0B19492g or YALI0B19800g or YALI0C09889g or YALI0C17237g or YALI0E10219g or YALI0F19866g
   Note: Reaction included due to orthology and bidirectional BLAST with S. cerevisiae gene, added by getModelFromHomology

144. hnRNP arginine N-methyltransferase (y000541), EC 2.1.1.-
   L-histidine + S-adenosyl-L-methionine -> H+ + N(pros)-methyl-L-histidine + S-adenosyl-L-homocysteine  (cytoplasm)
   Genes: YALI0E18282g
   Evidence: PMID 8647869
   Note: Reaction included due to orthology and bidirectional BLAST with S. cerevisiae gene, added by getModelFromHomology

145. S-adenosyl-L-homocysteine transport (y002042)
   S-adenosyl-L-homocysteine [cytoplasm] <-> S-adenosyl-L-homocysteine [mitochondrion]
   Note: Modeling reaction required for intercellular transport, gene unknown

146. S-adenosyl-L-homocysteine transport, cytoplasm-ER membrane (y003548)
   S-adenosyl-L-homocysteine [cytoplasm] <-> S-adenosyl-L-homocysteine [endoplasmic reticulum membrane]
   Note: Modeling reaction required for intercellular transport, gene unknown

147. L-histidine transport, mitochondrial (y001837)
   L-histidine [cytoplasm] -> L-histidine [mitochondrion]
   Note: Modeling reaction required for intercellular transport, gene unknown

148. L-isoleucine transport (y001205)
   H+ [extracellular] + L-isoleucine [extracellular] <-> H+ [cytoplasm] + L-isoleucine [cytoplasm]
   Genes: YALI0B16522g or YALI0B19492g or YALI0B19800g or YALI0C09889g or YALI0C17237g or YALI0E10219g or YALI0F19866g
   Note: Reaction included due to orthology and bidirectional BLAST with S. cerevisiae gene, added by getModelFromHomology

149. L-isoleucine transport (y001203)
   H+ [vacuole] + L-isoleucine [cytoplasm] -> H+ [cytoplasm] + L-isoleucine [vacuole]
   Genes: YALI0F30063g
   Evidence: PMID 11274162
   Note: Reaction included due to orthology and bidirectional BLAST with S. cerevisiae gene, added by getModelFromHomology

150. L-lactate transport (y001207)
   (S)-lactate [extracellular] + H+ [extracellular] -> (S)-lactate [cytoplasm] + H+ [cytoplasm]
   Genes: YALI0C15488g or YALI0C21406g or YALI0D20108g or YALI0D24607g or YALI0E32901g
   Evidence: PMID 10198029

151. L-lactate transport (y001206)
   (S)-lactate [cytoplasm] <-> (S)-lactate [mitochondrion]
   Genes: YALI0C15488g or YALI0C21406g or YALI0D20108g or YALI0D24607g or YALI0E32901g
   Evidence: PMID 17761666

152. L-leucine transport (y001211)
   H+ [extracellular] + L-leucine [extracellular] <-> H+ [cytoplasm] + L-leucine [cytoplasm]
   Genes: YALI0B16522g or YALI0B19492g or YALI0B19800g or YALI0C09889g or YALI0C17237g or YALI0E10219g or YALI0F19866g
   Note: Reaction included due to orthology and bidirectional BLAST with S. cerevisiae gene, added by getModelFromHomology

153. L-leucine transport, vacuoluar (y001209)
   H+ [vacuole] + L-leucine [cytoplasm] -> H+ [cytoplasm] + L-leucine [vacuole]
   Genes: YALI0F30063g
   Evidence: PMID 11274162
   Note: Reaction included due to orthology and bidirectional BLAST with S. cerevisiae gene, added by getModelFromHomology

154. L-lysine transport (y001213)
   H+ [extracellular] + L-lysine [extracellular] <-> H+ [cytoplasm] + L-lysine [cytoplasm]
   Genes: YALI0B09537g or YALI0B16522g or YALI0B19338g or YALI0B19492g or YALI0B19800g or YALI0C09889g or YALI0C17237g or YALI0E10219g or YALI0F19866g
   Note: Reaction included due to orthology with S. cerevisiae gene, added by getModelFromHomology

155. lysine transport (y001919)
   L-lysine [cytoplasm] -> L-lysine [mitochondrion]
   Note: Modeling reaction required for intercellular transport, gene unknown

156. L-methionine transport (y001214)
   H+ [extracellular] + L-methionine [extracellular] <-> H+ [cytoplasm] + L-methionine [cytoplasm]
   Genes: YALI0B16522g or YALI0B19492g or YALI0B19800g or YALI0C09889g or YALI0C17237g or YALI0E10219g or YALI0F19866g or YALI0F25795g
   Note: Reaction included due to orthology and bidirectional BLAST with S. cerevisiae gene, added by getModelFromHomology

157. L-phenylalanine transport (y001215)
   H+ [extracellular] + L-phenylalanine [extracellular] <-> H+ [cytoplasm] + L-phenylalanine [cytoplasm]
   Genes: YALI0B16522g or YALI0B19492g or YALI0B19800g or YALI0C09889g or YALI0C17237g or YALI0E10219g or YALI0F19866g
   Note: Reaction included due to orthology and bidirectional BLAST with S. cerevisiae gene, added by getModelFromHomology

158. phenylalanine transport (y002004)
   L-phenylalanine [cytoplasm] -> L-phenylalanine [mitochondrion]
   Note: Modeling reaction required for intercellular transport, gene unknown

159. L-proline transport (y001216)
   H+ [extracellular] + L-proline [extracellular] <-> H+ [cytoplasm] + L-proline [cytoplasm]
   Genes: YALI0B09537g or YALI0B16522g or YALI0B19492g or YALI0B19800g or YALI0C09889g or YALI0C17237g or YALI0D15422g or YALI0E10219g or YALI0F19866g
   Note: Reaction included due to orthology and bidirectional BLAST with S. cerevisiae gene, added by getModelFromHomology

160. L-proline transport (y001905)
   L-proline [cytoplasm] <-> L-proline [mitochondrion]
   Note: Modeling reaction required for intercellular transport, gene unknown

161. L-serine transport (y001217)
   H+ [extracellular] + L-serine [extracellular] <-> H+ [cytoplasm] + L-serine [cytoplasm]
   Genes: YALI0B16522g or YALI0B19492g or YALI0B19800g or YALI0C00451g or YALI0C09889g or YALI0C17237g or YALI0D15422g or YALI0E10219g or YALI0E20713g or YALI0F19866g
   Note: Reaction included due to orthology with S. cerevisiae gene, added by getModelFromHomology

162. L-serine transport (y001907)
   L-serine [cytoplasm] <-> L-serine [endoplasmic reticulum]
   Note: Modeling reaction required for intercellular transport, gene unknown

163. serine transport (y002045)
   L-serine [cytoplasm] <-> L-serine [mitochondrion]
   Note: Modeling reaction required for intercellular transport, gene unknown

164. L-serine transport, cytoplasm-ER membrane (y003545)
   L-serine [cytoplasm] <-> L-serine [endoplasmic reticulum membrane]
   Note: Modeling reaction required for intercellular transport, gene unknown

165. L-threonine transport (y001218)
   H+ [extracellular] + L-threonine [extracellular] <-> H+ [cytoplasm] + L-threonine [cytoplasm]
   Genes: YALI0B16522g or YALI0B19492g or YALI0B19800g or YALI0C09889g or YALI0C17237g or YALI0E10219g or YALI0F19866g
   Evidence: PMID 9489675
   Note: Reaction included due to orthology and bidirectional BLAST with S. cerevisiae gene, added by getModelFromHomology

166. threonine transport (y002072)
   L-threonine [cytoplasm] -> L-threonine [mitochondrion]
   Note: Modeling reaction required for intercellular transport, gene unknown

167. L-tryptophan transport (y001219)
   H+ [extracellular] + L-tryptophan [extracellular] <-> H+ [cytoplasm] + L-tryptophan [cytoplasm]
   Genes: YALI0B16522g or YALI0B19492g or YALI0B19800g or YALI0C09889g or YALI0C17237g or YALI0E10219g or YALI0F19866g
   Evidence: PMID 9573211
   Note: Reaction included due to orthology and bidirectional BLAST with S. cerevisiae gene, added by getModelFromHomology

168. tryptophan transport (y002082)
   L-tryptophan [cytoplasm] -> L-tryptophan [mitochondrion]
   Note: Modeling reaction required for intercellular transport, gene unknown

169. L-tyrosine transport (y001223)
   H+ [extracellular] + L-tyrosine [extracellular] <-> H+ [cytoplasm] + L-tyrosine [cytoplasm]
   Genes: YALI0B16522g or YALI0B19492g or YALI0B19800g or YALI0C09889g or YALI0C17237g or YALI0E10219g or YALI0F19866g
   Note: Reaction included due to orthology and bidirectional BLAST with S. cerevisiae gene, added by getModelFromHomology

170. L-tyrosine transport (y001221)
   H+ [vacuole] + L-tyrosine [cytoplasm] -> H+ [cytoplasm] + L-tyrosine [vacuole]
   Genes: YALI0F30063g
   Evidence: PMID 15572352
   Note: Reaction included due to orthology and bidirectional BLAST with S. cerevisiae gene, added by getModelFromHomology

171. tyrosine transport (y002086)
   L-tyrosine [cytoplasm] -> L-tyrosine [mitochondrion]
   Note: Modeling reaction required for intercellular transport, gene unknown

172. tyrosine transport (y002087)
   L-tyrosine [cytoplasm] <-> L-tyrosine [peroxisome]
   Note: Modeling reaction required for intercellular transport, gene unknown

173. L-valine transport (y001224)
   H+ [extracellular] + L-valine [extracellular] <-> H+ [cytoplasm] + L-valine [cytoplasm]
   Genes: YALI0B16522g or YALI0B19492g or YALI0B19800g or YALI0C09889g or YALI0C17237g or YALI0E10219g or YALI0F19866g
   Note: Reaction included due to orthology and bidirectional BLAST with S. cerevisiae gene, added by getModelFromHomology

174. valine transport (y002093)
   L-valine [cytoplasm] <-> L-valine [mitochondrion]
   Note: Modeling reaction required for intercellular transport, gene unknown

175. lanosterol transport (y001225)
   lanosterol [extracellular] <-> lanosterol [cytoplasm]
   Genes: YALI0E14729g or YALI0F17996g or YALI0D25828g or YALI0B02544g or YALI0C20265g or YALI0B12980g
   Evidence: PMID 12077145
   Note: Reaction curated in iYali4.0

176. lanosterol transport, cytoplasm-ER membrane (y003551)
   lanosterol [cytoplasm] <-> lanosterol [endoplasmic reticulum membrane]
   Note: Modeling reaction required for intercellular transport, gene unknown

177. lanosterol transport, ER membrane-lipid particle (y003719)
   lanosterol [endoplasmic reticulum membrane] <-> lanosterol [lipid particle]
   Note: Modeling reaction required for intercellular transport, gene unknown

178. maltose transport (y001227)
   H+ [extracellular] + maltose [extracellular] -> H+ [cytoplasm] + maltose [cytoplasm]
   Genes: YALI0A14212g or YALI0B00396g
   Evidence: PMID 7483839
   Note: Reaction included due to orthology with S. cerevisiae gene, added by getModelFromHomology

179. NAD transport (y001229)
   NAD [cytoplasm] -> NAD [mitochondrion]
   Genes: YALI0E16478g
   Evidence: PMID 16291748, 9169870
   Note: Reaction included due to orthology and bidirectional BLAST with S. cerevisiae gene, added by getModelFromHomology

180. NAD transport (y001230)
   dAMP [mitochondrion] + NAD [cytoplasm] -> dAMP [cytoplasm] + NAD [mitochondrion]
   Genes: YALI0E16478g
   Evidence: PMID 16291748
   Note: Reaction included due to orthology and bidirectional BLAST with S. cerevisiae gene, added by getModelFromHomology

181. deoxyadenylate kinase (y001729)
   ATP + dAMP <-> ADP + dADP  (cytoplasm)
   Genes: YALI0F09339g
   Note: Identified by MENECO to produce biomass components

182. dADP transport (y001720)
   dADP [cytoplasm] <-> dADP [nucleus]
   Note: Modeling reaction required for intercellular transport, gene unknown

183. NAD transport (y001231)
   AMP [mitochondrion] + NAD [cytoplasm] -> AMP [cytoplasm] + NAD [mitochondrion]
   Genes: YALI0E16478g
   Evidence: PMID 16291748
   Note: Reaction included due to orthology and bidirectional BLAST with S. cerevisiae gene, added by getModelFromHomology

184. NAD transport (y001232)
   dGMP [mitochondrion] + NAD [cytoplasm] -> dGMP [cytoplasm] + NAD [mitochondrion]
   Genes: YALI0E16478g
   Evidence: PMID 16291748
   Note: Reaction included due to orthology and bidirectional BLAST with S. cerevisiae gene, added by getModelFromHomology

185. nicotinate transport (y001235)
   nicotinate [extracellular] <-> nicotinate [cytoplasm]
   Genes: YALI0F21109g or YALI0E27247g or YALI0F19536g or YALI0C08569g or YALI0D10043g or YALI0F28193g or YALI0E20273g or YALI0D12100g or YALI0C02783g or YALI0E20471g or YALI0F05984g or YALI0F28369g
   Evidence: PMID 10869563
   Note: Reaction curated in iYali4.0

186. ornithine transport (y001237)
   H+ [cytoplasm] + ornithine [mitochondrion] -> H+ [mitochondrion] + ornithine [cytoplasm]
   Genes: YALI0D06798g or YALI0A20988g
   Evidence: PMID 10428783
   Note: Identified by MENECO to produce biomass components

187. orntithine transport (y001238)
   H+ [extracellular] + ornithine [extracellular] <-> H+ [cytoplasm] + ornithine [cytoplasm]
   Genes: YALI0B16522g or YALI0B19338g or YALI0B19492g or YALI0B19800g or YALI0C00451g or YALI0C09889g or YALI0C17237g or YALI0E10219g or YALI0F19866g
   Note: Reaction included due to orthology with S. cerevisiae gene, added by getModelFromHomology

188. oxaloacetate transport (y001239)
   H+ [cytoplasm] + oxaloacetate [cytoplasm] -> H+ [mitochondrion] + oxaloacetate [mitochondrion]
   Genes: YALI0E04048g
   Note: Reaction included due to orthology and bidirectional BLAST with S. cerevisiae gene, added by getModelFromHomology

189. pantothenate transport (y001241)
   H+ [extracellular] + (R)-pantothenate [extracellular] <-> (R)-pantothenate [cytoplasm] + H+ [cytoplasm]
   Genes: YALI0F06842g
   Note: Reaction included due to bidirectional BLAST with S. cerevisiae gene, added by getModelFromHomology

190. pentaprenyl diphosphate transport (y001242)
   pentaprenyl diphosphate [cytoplasm] <-> pentaprenyl diphosphate [mitochondrion]
   Evidence: PMID 11583838
   Note: Modeling reaction required for intercellular transport, gene unknown

191. phosphate transport (y001244)
   H+ [extracellular] + phosphate [extracellular] <-> H+ [cytoplasm] + phosphate [cytoplasm]
   Genes: YALI0A15125g or YALI0A21307g or YALI0E23859g or YALI0E31064g
   Note: Reaction included due to orthology and bidirectional BLAST with S. cerevisiae gene, added by getModelFromHomology

192. phosphate transport (y001245)
   H+ [cytoplasm] + phosphate [cytoplasm] -> H+ [mitochondrion] + phosphate [mitochondrion]
   Genes: YALI0C05753g or YALI0F14223g
   Note: Reaction included due to orthology with S. cerevisiae gene, added by getModelFromHomology

193. potassium transport (y001249)
   H+ [extracellular] + potassium [extracellular] <-> H+ [cytoplasm] + potassium [cytoplasm]
   Genes: YALI0B17864g
   Evidence: PMID 3043197
   Note: Reaction included due to orthology and bidirectional BLAST with S. cerevisiae gene, added by getModelFromHomology

194. putrescine transport (y001251)
   H+ [cytoplasm] + putrescine [extracellular] <-> H+ [extracellular] + putrescine [cytoplasm]
   Genes: YALI0A15576g or YALI0F07062g
   Evidence: PMID 9920864
   Note: Reaction included due to orthology with S. cerevisiae gene, added by getModelFromHomology

195. putrescine transport (y001252)
   H+ [vacuole] + putrescine [cytoplasm] <-> H+ [cytoplasm] + putrescine [vacuole]
   Genes: YALI0A15576g or YALI0F07062g
   Evidence: PMID 11171066
   Note: Reaction included due to orthology with S. cerevisiae gene, added by getModelFromHomology

196. pyridoxine symport (y001253)
   H+ [extracellular] + pyridoxine [extracellular] <-> H+ [cytoplasm] + pyridoxine [cytoplasm]
   Genes: YALI0D07392g
   Evidence: PMID 12649274
   Note: Reaction included due to orthology with S. cerevisiae gene, added by getModelFromHomology

197. S-adenosyl-L-methionine transport (y001255)
   H+ [extracellular] + S-adenosyl-L-methionine [extracellular] -> H+ [cytoplasm] + S-adenosyl-L-methionine [cytoplasm]
   Genes: YALI0B16522g or YALI0B19492g or YALI0B19800g or YALI0C09889g or YALI0C17237g or YALI0E10219g or YALI0F19866g
   Note: Reaction included due to bidirectional BLAST with S. cerevisiae gene, added by getModelFromHomology

198. diphthine synthase (y000359), EC 2.1.1.314
   2-(3-amino-3-carboxypropyl)-L-histidine + S-adenosyl-L-methionine -> 2-[3-carboxy-3-(methylammonio)propyl]-L-histidine + H+ + S-adenosyl-L-homocysteine  (cytoplasm)
   Genes: YALI0F17138g
   Evidence: PMID 1508200
   Note: Reaction included due to orthology and bidirectional BLAST with S. cerevisiae gene, added by getModelFromHomology

199. nicotinamide N-methyltransferase (y000782), EC 2.1.1.-
   nicotinamide + S-adenosyl-L-methionine -> 1-methylnicotinamide + S-adenosyl-L-homocysteine  (cytoplasm)
   Genes: YALI0A09636g
   Evidence: PMID 12736687
   Note: Reaction included due to orthology and bidirectional BLAST with S. cerevisiae gene, added by getModelFromHomology

200. S-adenosyl-L-methionine transport (y001256)
   S-adenosyl-L-methionine [cytoplasm] <-> S-adenosyl-L-methionine [mitochondrion]
   Genes: YALI0C19195g
   Evidence: PMID 14609944
   Note: Reaction included due to orthology and bidirectional BLAST with S. cerevisiae gene, added by getModelFromHomology

201. S-adenosyl-L-methionine transport, cytoplasm-ER membrane (y003547)
   S-adenosyl-L-methionine [cytoplasm] <-> S-adenosyl-L-methionine [endoplasmic reticulum membrane]
   Note: Modeling reaction required for intercellular transport, gene unknown

202. S-methylmethionine permease (y001257)
   H+ [extracellular] + S-methyl-L-methionine [extracellular] -> H+ [cytoplasm] + S-methyl-L-methionine [cytoplasm]
   Genes: YALI0B16522g or YALI0B19800g or YALI0C09889g
   Note: Reaction included due to bidirectional BLAST with S. cerevisiae gene, added by getModelFromHomology

203. sodium proton antiporter (y001258)
   H+ [extracellular] + sodium [cytoplasm] <-> H+ [cytoplasm] + sodium [extracellular]
   Genes: YALI0C00759g or YALI0E02156g
   Note: Reaction included due to orthology with S. cerevisiae gene, added by getModelFromHomology

204. spermidine transport (y001260)
   H+ [cytoplasm] + spermidine [extracellular] <-> H+ [extracellular] + spermidine [cytoplasm]
   Genes: YALI0A15576g or YALI0B04202g or YALI0B16522g or YALI0B19492g or YALI0B19800g or YALI0C07678g or YALI0C09889g or YALI0C15807g or YALI0C17237g or YALI0E10219g or YALI0F07062g or YALI0F19866g
   Evidence: PMID 17218313, 9920864
   Note: Reaction included due to orthology with S. cerevisiae gene, added by getModelFromHomology

205. deoxyhypusine synthase, cytosolic/mitochondrial (y000331), EC 2.5.1.46
   H2O [cytoplasm] + spermidine [cytoplasm] + ubiquinone-6 [mitochondrion] -> 4-aminobutanal [cytoplasm] + trimethylenediamine [cytoplasm] + ubiquinol-6 [mitochondrion]
   Genes: YALI0B00726g
   Note: Reaction included due to orthology and bidirectional BLAST with S. cerevisiae gene, added by getModelFromHomology

206. 4-aminobutanal transport (y001607)
   4-aminobutanal [cytoplasm] <-> 4-aminobutanal [mitochondrion]
   Note: Modeling reaction required for intercellular transport, gene unknown

207. spermidine transport (y001261)
   H+ [vacuole] + spermidine [cytoplasm] <-> H+ [cytoplasm] + spermidine [vacuole]
   Genes: YALI0A15576g or YALI0F07062g
   Evidence: PMID 11171066
   Note: Reaction included due to orthology with S. cerevisiae gene, added by getModelFromHomology

208. spermine transport (y001262)
   H+ [cytoplasm] + spermine [extracellular] <-> H+ [extracellular] + spermine [cytoplasm]
   Genes: YALI0A15576g or YALI0B21142g or YALI0F07062g
   Evidence: PMID 9920864
   Note: Reaction included due to orthology with S. cerevisiae gene, added by getModelFromHomology

209. spermine transport (y001263)
   H+ [vacuole] + spermine [cytoplasm] <-> H+ [cytoplasm] + spermine [vacuole]
   Genes: YALI0A15576g or YALI0B21142g or YALI0F07062g
   Evidence: PMID 11171066
   Note: Reaction included due to orthology with S. cerevisiae gene, added by getModelFromHomology

210. sulfate uniport (y001266)
   sulphate [extracellular] -> sulphate [cytoplasm]
   Genes: YALI0B17930g
   Note: Reaction included due to orthology and bidirectional BLAST with S. cerevisiae gene, added by getModelFromHomology

211. taurine transport (y001268)
   taurine [cytoplasm] <-> taurine [extracellular]
   Evidence: PMID 8293962
   Note: Modeling reaction required for intercellular transport, gene unknown

212. thiamine diphosphate transport (y001269)
   TDP [cytoplasm] -> TDP [mitochondrion]
   Genes: YALI0F20262g
   Evidence: PMID 12411483
   Note: Reaction included due to orthology with S. cerevisiae gene, added by getModelFromHomology

213. thiamine transport (y001270)
   H+ [extracellular] + thiamine [extracellular] -> H+ [cytoplasm] + thiamine [cytoplasm]
   Genes: YALI0D19756g
   Note: Reaction curated in iYali4.0

214. UDPgalactose transport (y001271)
   UDP-D-galactose [cytoplasm] -> UDP-D-galactose [Golgi]
   Genes: YALI0E22957g
   Evidence: PMID 11284009
   Note: Reaction included due to orthology with S. cerevisiae gene, added by getModelFromHomology

215. uracil transport (y001272)
   H+ [extracellular] + uracil [extracellular] -> H+ [cytoplasm] + uracil [cytoplasm]
   Genes: YALI0D05621g
   Note: Reaction included due to orthology and bidirectional BLAST with S. cerevisiae gene, added by getModelFromHomology

216. yUMP synthetase (y001095), EC 5.4.99.-, 5.4.99.25, 5.4.99.44, 5.4.99.45
   ribose-5-phosphate + uracil <-> H2O + pseudouridine 5'-phosphate  (cytoplasm)
   Genes: YALI0C12749g or YALI0D25234g or YALI0F18216g

217. urea transport (y001273)
   2 H+ [extracellular] + urea [extracellular] <-> 2 H+ [cytoplasm] + urea [cytoplasm]
   Genes: YALI0B04202g or YALI0C15807g
   Note: Reaction included due to orthology and bidirectional BLAST with S. cerevisiae gene, added by getModelFromHomology

218. uridine transport (y001274)
   H+ [extracellular] + uridine [extracellular] -> H+ [cytoplasm] + uridine [cytoplasm]
   Genes: YALI0D05621g
   Evidence: PMID 10827169
   Note: Reaction included due to orthology and bidirectional BLAST with S. cerevisiae gene, added by getModelFromHomology

219. UTP transport (y001275)
   FMN [mitochondrion] + H+ [cytoplasm] + UMP [mitochondrion] + UTP [cytoplasm] -> FMN [cytoplasm] + H+ [mitochondrion] + UMP [cytoplasm] + UTP [mitochondrion]
   Genes: YALI0F05500g
   Evidence: PMID 16844075
   Note: Reaction included due to orthology and bidirectional BLAST with S. cerevisiae gene, added by getModelFromHomology

220. UMP transport (y002089)
   UMP [cytoplasm] <-> UMP [nucleus]
   Note: Modeling reaction required for intercellular transport, gene unknown

221. UTP/UMP antiport (y001276)
   2 H+ [cytoplasm] + UMP [mitochondrion] + UTP [cytoplasm] -> 2 H+ [mitochondrion] + UMP [cytoplasm] + UTP [mitochondrion]
   Genes: YALI0F05500g
   Evidence: PMID 16194150
   Note: Reaction included due to orthology and bidirectional BLAST with S. cerevisiae gene, added by getModelFromHomology

222. water diffusion (y001277)
   H2O [extracellular] <-> H2O [cytoplasm]
   Genes: YALI0F01210g
   Evidence: PMID 9765289
   Note: Reaction included due to bidirectional BLAST with S. cerevisiae gene, added by getModelFromHomology

223. (1-3)-beta-D-glucan transport (y001543)
   (1-3)-beta-D-glucan [cell envelope] <-> (1-3)-beta-D-glucan [cytoplasm]
   Note: Modeling reaction required for intercellular transport, gene unknown

224. 1D-myo-inositol 1-phosphate transport (y001562)
   1D-myo-inositol 1-phosphate [endoplasmic reticulum] <-> 1D-myo-inositol 1-phosphate [cytoplasm]
   Note: Modeling reaction required for intercellular transport, gene unknown

225. 2-dehydro-3-deoxy-D-arabino-heptonate7-phohsphate transport (y001567)
   7-phospho-2-dehydro-3-deoxy-D-arabino-heptonic acid [cytoplasm] <-> 7-phospho-2-dehydro-3-deoxy-D-arabino-heptonic acid [mitochondrion]
   Note: Modeling reaction required for intercellular transport, gene unknown

226. 2-dehydropantoate transport (y001568)
   2-dehydropantoate [cytoplasm] <-> 2-dehydropantoate [mitochondrion]
   Note: Modeling reaction required for intercellular transport, gene unknown

227. 2-isopropylmalate transport (y001573)
   2-isopropylmalate [cytoplasm] <-> 2-isopropylmalate [extracellular]
   Note: Modeling reaction required for intercellular transport, gene unknown

228. 2-isopropylmalate transport (y001574)
   2-isopropylmalate [cytoplasm] <-> 2-isopropylmalate [mitochondrion]
   Note: Modeling reaction required for intercellular transport, gene unknown

229. 2-methyl-1-butanol transport (y001575)
   2-methylbutanol [cytoplasm] <-> 2-methylbutanol [extracellular]
   Note: Modeling reaction required for intercellular transport, gene unknown

230. 2-methyl-1-butanol transport (y001576)
   2-methylbutanol [cytoplasm] <-> 2-methylbutanol [mitochondrion]
   Note: Modeling reaction required for intercellular transport, gene unknown

231. 2-methylbutanal transport (y001578)
   2-methylbutanal [cytoplasm] <-> 2-methylbutanal [extracellular]
   Note: Modeling reaction required for intercellular transport, gene unknown

232. 2-methylbutanal transport (y001579)
   2-methylbutanal [cytoplasm] <-> 2-methylbutanal [mitochondrion]
   Note: Modeling reaction required for intercellular transport, gene unknown

233. 2-methylpropanal transport (y001582)
   isobutyraldehyde [cytoplasm] <-> isobutyraldehyde [extracellular]
   Note: Modeling reaction required for intercellular transport, gene unknown

234. 2-methylpropanal transport (y001583)
   isobutyraldehyde [cytoplasm] <-> isobutyraldehyde [mitochondrion]
   Note: Modeling reaction required for intercellular transport, gene unknown

235. 2-oxobutanoate transporter (y001585)
   2-oxobutanoate [cytoplasm] <-> 2-oxobutanoate [mitochondrion]
   Note: Modeling reaction required for intercellular transport, gene unknown

236. 2-phenylethanol transport (y001590)
   2-phenylethanol [extracellular] <-> 2-phenylethanol [cytoplasm]
   Note: Modeling reaction required for intercellular transport, gene unknown

237. 2-phenylethanol transport (y001591)
   2-phenylethanol [mitochondrion] <-> 2-phenylethanol [cytoplasm]
   Note: Modeling reaction required for intercellular transport, gene unknown

238. 3-carboxy-4-methyl-2-oxopentanoate transport (y001595)
   (2S)-2-isopropyl-3-oxosuccinate [cytoplasm] <-> (2S)-2-isopropyl-3-oxosuccinate [mitochondrion]
   Note: Modeling reaction required for intercellular transport, gene unknown

239. 3-methyl-2-oxopentanoate transport (y001596)
   (S)-3-methyl-2-oxopentanoate [cytoplasm] <-> (S)-3-methyl-2-oxopentanoate [mitochondrion]
   Note: Modeling reaction required for intercellular transport, gene unknown